Ubiquinone and other terpenoid-quinone biosynthesis - Trypanosoma brucei gambiense
KEGG pathway tbg00130
Organism: Trypanosoma brucei gambiense (Eukaryotes > Protists > Euglenozoa > Kinetoplasts)
Derived from the reference map by orthology, which does not show that the pathway is active here.
Class: Metabolism > Metabolism of cofactors and vitamins

[Reactions]
- 2-Methoxy-6-all-trans-polyprenyl-1,4-benzoquinol => 5-Methoxy-2-methyl-3-(all-trans-polyprenyl)benzene-1,4-diol. S-Adenosyl-L-methionine + 2-Methoxy-6-all-trans-polyprenyl-1,4-benzoquinol <=> S-Adenosyl-L-homocysteine + 5-Methoxy-2-methyl-3-(all-trans-polyprenyl)benzene-1,4-diol (R09737, EC 2.1.1.201). Catalysed by 2-methoxy-6-polyprenyl-1,4-benzoquinol methylase: TbgDal_XI11780.
- 5-Methoxy-2-methyl-3-(all-trans-polyprenyl)benzene-1,4-diol => 3-Demethylubiquinol. 5-Methoxy-2-methyl-3-(all-trans-polyprenyl)benzene-1,4-diol + Reduced acceptor + Oxygen <=> 3-Demethylubiquinol + Acceptor + H2O (R12067, EC 1.14.99.60). Catalysed by 3-demethoxyubiquinol 3-hydroxylase: TbgDal_III5480.
- Vitamin K1 epoxide => Phylloquinone. Phylloquinone + Oxidized dithiothreitol + H2O <=> Vitamin K1 epoxide + Dithiothreitol (R03511, EC 1.17.4.4). Catalysed by vitamin-K-epoxide reductase (warfarin-sensitive): TbgDal_II2880.
- Links 2-Polyprenyl-3-methyl-6-methoxy-1,4-benzoquinone and 2-Polyprenyl-3-methyl-5-hydroxy-6-methoxy-1,4-benzoquinone. 2-Polyprenyl-3-methyl-6-methoxy-1,4-benzoquinone + Reduced acceptor + Oxygen <=> 2-Polyprenyl-3-methyl-5-hydroxy-6-methoxy-1,4-benzoquinone + Acceptor + H2O (R08775, EC 1.14.13.-). Catalysed by 3-demethoxyubiquinol 3-hydroxylase: TbgDal_III5480.
- 2,3-Epoxymenaquinone => Menaquinone. 2,3-Epoxymenaquinone + Dithiothreitol <=> Menaquinone + Oxidized dithiothreitol + H2O (R09992, EC 1.17.4.4). Catalysed by vitamin-K-epoxide reductase (warfarin-sensitive): TbgDal_II2880.
- 2-Polyprenyl-6-methoxy-1,4-benzoquinone + S-Adenosyl-L-methionine <=> 2-Polyprenyl-3-methyl-6-methoxy-1,4-benzoquinone + S-Adenosyl-L-homocysteine (R08774). Catalysed by 2-methoxy-6-polyprenyl-1,4-benzoquinol methylase: TbgDal_XI11780.
